One subsystem of Model Exported from COBRA Toolbox (emilpaulitz/PCM), a genome-scale metabolic model of an organism or community that the file does not name: 43 reactions and 22 genes.

1. CBP synthase, EC 6.3.5.5
   H2O, water + 2 Adenosine 5-triphosphate + Glutamine + Bicarbonate + 3.20594 prot_G00116 + 1.25706 prot_G00770 -> 2 Adenosine 5-diphosphate + Orthophosphate + Glutamate + 2 H+, proton + Carbamoyl phosphate  (chloroplast)
   Genes: ATAre_2_1G36470 and ATAre_2_3G36640
   Rhea 18633, 18634; KEGG R00575; MetaNetX MNXR96485

2. ATP:N-acetyl-L-glutamate 5-phosphotransferase (reversible), EC 2.7.2.8
   Adenosine 5-diphosphate + N-Acetyl-L-glutamate 5-phosphate + 0.04492 prot_G00857 -> Adenosine 5-triphosphate + H+, proton + N-Acetyl-L-glutamate  (chloroplast)
   Genes: ATAre_2_3G52610
   Rhea 14629, 14630; KEGG R02649; MetaNetX MNXR95256

3. carbon-dioxide:ammonia ligase (ADP-forming,carbamate-phosphorylating), EC 6.3.4.16
   H2O, water + 2 Adenosine 5-triphosphate + CO2, carbon dioxide + Ammonia + 6.30003 prot_Q42601 -> 2 Adenosine 5-diphosphate + Orthophosphate + 3 H+, proton + Carbamoyl phosphate  (chloroplast)
   Genes: At1g29900
   KEGG R00149; MetaNetX MNXR96884
   Note: Imported from aragem model, gpr from Uniprot

4. L-glutamate:NAD+ oxidoreductase (deaminating) (reversible), EC 1.4.1.14, 1.4.1.2, 1.4.1.3
   NADH + alpha-Ketoglutarate, 2-Oxoglutarate + H+, proton + Ammonia + 0.168154 prot_Q9LV03 -> H2O, water + Glutamate + NAD+  (chloroplast)
   Genes: At5g53460
   Rhea 15133, 15134; KEGG R00243; MetaNetX MNXR144972
   Note: Imported from aragem model, gpr from Uniprot

5. L-glutamate:NAD+ oxidoreductase (deaminating), EC 1.4.1.14, 1.4.1.2, 1.4.1.3
   H2O, water + Glutamate + NAD+ + 0.414779 prot_Q9LV03 -> NADH + alpha-Ketoglutarate, 2-Oxoglutarate + H+, proton + Ammonia  (chloroplast)
   Genes: At5g53460
   Rhea 15133, 15134; KEGG R00243; MetaNetX MNXR144972
   Note: Imported from aragem model, gpr from Uniprot

6. L-glutamate:NADP+ oxidoreductase (deaminating) (reversible), EC 1.4.1.13, 1.4.1.3, 1.4.1.4
   NADPH + alpha-Ketoglutarate, 2-Oxoglutarate + H+, proton + Ammonia + 0.448082 prot_standard -> H2O, water + NADP+ + Glutamate  (chloroplast)
   Rhea 11612, 11613; KEGG R00248; MetaNetX MNXR100086
   Note: Imported from aragem model, gpr from Uniprot

7. L-glutamate:NADP+ oxidoreductase (deaminating), EC 1.4.1.13, 1.4.1.3, 1.4.1.4
   H2O, water + NADP+ + Glutamate + 0.448082 prot_standard -> NADPH + alpha-Ketoglutarate, 2-Oxoglutarate + H+, proton + Ammonia  (chloroplast)
   Rhea 11612, 11613; KEGG R00248; MetaNetX MNXR100086
   Note: Imported from aragem model, gpr from Uniprot

8. L-Aspartate:2-oxoglutarate aminotransferase, EC 2.6.1.1
   alpha-Ketoglutarate, 2-Oxoglutarate + Aspartate + 0.0205439 prot_G00563 -> Glutamate + Oxaloacetate  (chloroplast)
   Genes: ATAre_2_2G21970
   Rhea 21824, 21825; KEGG R00355; MetaNetX MNXR192556

9. acetyl-CoA:L-glutamate N-acetyltransferase, EC 2.3.1.1
   [FA0705] CoA 2:0 [Acetyl coenzyme A] + Glutamate + H+, proton + 23.9241 prot_Q84JF4 -> N-Acetyl-L-glutamate + CoA  (chloroplast)
   Genes: At2g22910
   Rhea 24292, 24293; KEGG R00259; MetaNetX MNXR190531

10. acetyl-CoA:L-glutamate N-acetyltransferase (reversible), EC 2.3.1.1
   N-Acetyl-L-glutamate + CoA + 23.9241 prot_Q84JF4 -> [FA0705] CoA 2:0 [Acetyl coenzyme A] + Glutamate + H+, proton  (chloroplast)
   Genes: At2g22910
   Rhea 24292, 24293; KEGG R00259; MetaNetX MNXR190531

11. acetyl-CoA:L-glutamate N-acetyltransferase, EC 2.3.1.1
   [FA0705] CoA 2:0 [Acetyl coenzyme A] + Glutamate + H+, proton + 17.3483 prot_Q9ZUR7 -> N-Acetyl-L-glutamate + CoA  (chloroplast)
   Genes: At2g37500
   Rhea 24292, 24293; KEGG R00259; MetaNetX MNXR190531

12. acetyl-CoA:L-glutamate N-acetyltransferase (reversible), EC 2.3.1.1
   N-Acetyl-L-glutamate + CoA + 17.3483 prot_Q9ZUR7 -> [FA0705] CoA 2:0 [Acetyl coenzyme A] + Glutamate + H+, proton  (chloroplast)
   Genes: At2g37500
   Rhea 24292, 24293; KEGG R00259; MetaNetX MNXR190531

13. acetyl-CoA:L-glutamate N-acetyltransferase, EC 2.3.1.1
   [FA0705] CoA 2:0 [Acetyl coenzyme A] + Glutamate + H+, proton + 24.0011 prot_B5X4Z4 -> N-Acetyl-L-glutamate + CoA  (chloroplast)
   Genes: At4g37670
   Rhea 24292, 24293; KEGG R00259; MetaNetX MNXR190531

14. acetyl-CoA:L-glutamate N-acetyltransferase (reversible), EC 2.3.1.1
   N-Acetyl-L-glutamate + CoA + 24.0011 prot_B5X4Z4 -> [FA0705] CoA 2:0 [Acetyl coenzyme A] + Glutamate + H+, proton  (chloroplast)
   Genes: At4g37670
   Rhea 24292, 24293; KEGG R00259; MetaNetX MNXR190531

15. L-Aspartate:2-oxoglutarate aminotransferase (reversible), EC 2.6.1.1
   Glutamate + Oxaloacetate + 0.0205439 prot_G00563 -> alpha-Ketoglutarate, 2-Oxoglutarate + Aspartate  (chloroplast)
   Genes: ATAre_2_2G21970
   Rhea 21824, 21825; KEGG R00355; MetaNetX MNXR192556

16. L-Aspartate:2-oxoglutarate aminotransferase, EC 2.6.1.1
   alpha-Ketoglutarate, 2-Oxoglutarate + Aspartate + 0.0206248 prot_G00953 -> Glutamate + Oxaloacetate  (chloroplast)
   Genes: ATAre_2_4G38760
   Rhea 21824, 21825; KEGG R00355; MetaNetX MNXR192556

17. L-Aspartate:2-oxoglutarate aminotransferase (reversible), EC 2.6.1.1
   Glutamate + Oxaloacetate + 0.0206248 prot_G00953 -> alpha-Ketoglutarate, 2-Oxoglutarate + Aspartate  (chloroplast)
   Genes: ATAre_2_4G38760
   Rhea 21824, 21825; KEGG R00355; MetaNetX MNXR192556

18. L-ornithine:2-oxo-acid aminotransferase, EC 2.6.1.13
   alpha-Ketoglutarate, 2-Oxoglutarate + L-Ornithine + H+, proton + 0.448082 prot_standard -> Glutamate + L-glutamic  (chloroplast)
   Rhea 25160, 25161; KEGG R00667; MetaNetX MNXR102220
   Note: Evidence and GPR from Uniprot or BRENDA

19. L-ornithine:2-oxo-acid aminotransferase (reversible), EC 2.6.1.13
   Glutamate + L-glutamic + 0.448082 prot_standard -> alpha-Ketoglutarate, 2-Oxoglutarate + L-Ornithine + H+, proton  (chloroplast)
   Rhea 25160, 25161; KEGG R00667; MetaNetX MNXR102220
   Note: Evidence and GPR from Uniprot or BRENDA

20. N2-Acetyl-L-ornithine:2-oxoglutarate aminotransferase, EC 2.6.1.11
   alpha-Ketoglutarate, 2-Oxoglutarate + H+, proton + N-Acetylornithine + 7.26935 prot_G00158 -> Glutamate + N-Acetyl-L-glutamate 5-semialdehyde  (chloroplast)
   Genes: ATAre_2_1G72240
   Rhea 18049, 18050; KEGG R02283; MetaNetX MNXR95388

21. N2-Acetyl-L-ornithine:2-oxoglutarate aminotransferase (reversible), EC 2.6.1.11
   Glutamate + N-Acetyl-L-glutamate 5-semialdehyde + 7.26935 prot_G00158 -> alpha-Ketoglutarate, 2-Oxoglutarate + H+, proton + N-Acetylornithine  (chloroplast)
   Genes: ATAre_2_1G72240
   Rhea 18049, 18050; KEGG R02283; MetaNetX MNXR95388

22. 2-(Nomega-L-arginino)succinate arginine-lyase (fumarate-forming) (reversible), EC 4.3.2.1
   L-Arginine + 2 H+, proton + Fumarate + 0.00456731 prot_G01248 -> N-(L-Arginino)succinate  (chloroplast)
   Genes: ATAre_2_5G19150
   Rhea 24020, 24021; KEGG R01086; MetaNetX MNXR138059

23. 2-(Nomega-L-arginino)succinate arginine-lyase (fumarate-forming), EC 4.3.2.1
   N-(L-Arginino)succinate + 0.00456731 prot_G01248 -> L-Arginine + 2 H+, proton + Fumarate  (chloroplast)
   Genes: ATAre_2_5G19150
   Rhea 24020, 24021; KEGG R01086; MetaNetX MNXR138059

24. L-arginine amidinohydrolase, EC 3.5.3.1
   H2O, water + L-Arginine + 0.00931979 prot_Q9ZPF5 -> L-Ornithine + Urea  (chloroplast)
   Genes: At4g08870
   Rhea 20569, 20570; KEGG R00551; MetaNetX MNXR95945
   Note: Imported from aragem model, gpr from Uniprot

25. L-arginine amidinohydrolase (reversible), EC 3.5.3.1
   L-Ornithine + Urea + 0.00931979 prot_Q9ZPF5 -> H2O, water + L-Arginine  (chloroplast)
   Genes: At4g08870
   Rhea 20569, 20570; KEGG R00551; MetaNetX MNXR95945
   Note: Imported from aragem model, gpr from Uniprot

26. L-glutamine amidohydrolase, EC 1.4.7.1, 2.6.1.85, 6.3.4.2, 6.3.5.5
   H2O, water + Glutamine + 2.9571 prot_G00567 -> Glutamate + Ammonia  (chloroplast)
   Genes: ATAre_2_2G28020
   Rhea 15889, 15890; KEGG R00256; MetaNetX MNXR100030

27. L-glutamine amidohydrolase, EC 1.4.7.1, 2.6.1.85, 6.3.4.2, 6.3.5.5
   H2O, water + Glutamine + 5.08203 prot_G00511 -> Glutamate + Ammonia  (chloroplast)
   Genes: ATAre_2_2G40050
   Rhea 15889, 15890; KEGG R00256; MetaNetX MNXR100030

28. L-glutamine amidohydrolase, EC 1.4.7.1, 2.6.1.85, 6.3.4.2, 6.3.5.5
   H2O, water + Glutamine + 5.05549 prot_G01383 -> Glutamate + Ammonia  (chloroplast)
   Genes: ATAre_2_5G13040
   Rhea 15889, 15890; KEGG R00256; MetaNetX MNXR100030

29. L-glutamine amidohydrolase, EC 1.4.7.1, 2.6.1.85, 6.3.4.2, 6.3.5.5
   H2O, water + Glutamine + 6.92521 prot_G01264 -> Glutamate + Ammonia  (chloroplast)
   Genes: ATAre_2_5G51770
   Rhea 15889, 15890; KEGG R00256; MetaNetX MNXR100030

30. N2-acetyl-L-ornithine amidohydrolase, EC 3.5.1.14, 3.5.1.16
   H2O, water + N-Acetylornithine + 0.448082 prot_standard -> Acetate + L-Ornithine + H+, proton  (chloroplast)
   Rhea 15941, 15942; KEGG R00669; MetaNetX MNXR95377
   Note: Evidence and GPR from Uniprot or BRENDA

31. Carbamoyl-phosphate:L-ornithine carbamoyltransferase, EC 2.1.3.3
   L-Ornithine + Carbamoyl phosphate + 0.0126741 prot_G00142 -> Orthophosphate + L-Citrulline  (chloroplast)
   Genes: ATAre_2_1G67110
   Rhea 19513, 19514; KEGG R01398; MetaNetX MNXR102137

32. Carbamoyl-phosphate:L-ornithine carbamoyltransferase (reversible), EC 2.1.3.3
   Orthophosphate + L-Citrulline + 0.105617 prot_G00142 -> L-Ornithine + Carbamoyl phosphate  (chloroplast)
   Genes: ATAre_2_1G67110
   Rhea 19513, 19514; KEGG R01398; MetaNetX MNXR102137

33. L-Citrulline:L-aspartate ligase (AMP-forming), EC 6.3.4.5
   Adenosine 5-triphosphate + Aspartate + L-Citrulline + 0.723684 prot_G00950 -> Adenosine 5-monophosphate + Diphosphate, Pyrophosphate + N-(L-Arginino)succinate  (chloroplast)
   Genes: ATAre_2_4G31660
   Rhea 10932, 10933; KEGG R01954; MetaNetX MNXR138060

34. L-proline:NADP+ 5-oxidoreductase (reversible), EC 1.5.1.2
   NADPH + 2 H+, proton + (S)-1-pyrroline-5-carboxylate + 0.448082 prot_standard -> NADP+ + L-Proline  (chloroplast)
   Rhea 14109, 14110; KEGG R01251; MetaNetX MNXR102302

35. L-proline:NADP+ 5-oxidoreductase, EC 1.5.1.2
   NADP+ + L-Proline + 0.448082 prot_standard -> NADPH + 2 H+, proton + (S)-1-pyrroline-5-carboxylate  (chloroplast)
   Rhea 14109, 14110; KEGG R01251; MetaNetX MNXR102302

36. ATP:N-acetyl-L-glutamate 5-phosphotransferase, EC 2.7.2.8
   Adenosine 5-triphosphate + H+, proton + N-Acetyl-L-glutamate + 0.04492 prot_G00857 -> Adenosine 5-diphosphate + N-Acetyl-L-glutamate 5-phosphate  (chloroplast)
   Genes: ATAre_2_3G52610
   Rhea 14629, 14630; KEGG R02649; MetaNetX MNXR95256

37. N-acetyl-L-glutamate-5-semialdehyde:NADP+ 5-oxidoreductase (phosphrylating) (reversible), EC 1.2.1.38
   NADPH + N-Acetyl-L-glutamate 5-phosphate + 6.94374 prot_G00446 -> NADP+ + Orthophosphate + H+, proton + N-Acetyl-L-glutamate 5-semialdehyde  (chloroplast)
   Genes: ATAre_2_2G19810
   Rhea 21588, 21589; KEGG R03443; MetaNetX MNXR95530

38. (spontaneous) (reversible)
   H2O, water + H+, proton + (S)-1-pyrroline-5-carboxylate -> L-glutamic  (chloroplast)
   Rhea 28234, 28235; KEGG R03314; MetaNetX MNXR153703

39. (spontaneous)
   L-glutamic -> H2O, water + H+, proton + (S)-1-pyrroline-5-carboxylate  (chloroplast)
   Rhea 28234, 28235; KEGG R03314; MetaNetX MNXR153703

40. agmatine amidinohydrolase, EC 3.5.3.11
   H2O, water + Agmatine + 3.51667 prot_Q9ZPF5 -> Urea + Putrescine  (chloroplast)
   Genes: At4g08870
   Rhea 13929, 13930; KEGG R01157; MetaNetX MNXR95554
   Note: Imported from aragem model, gpr from Uniprot

41. N-acetyl-L-glutamate-5-semialdehyde:NADP+ 5-oxidoreductase (phosphrylating), EC 1.2.1.38
   NADP+ + Orthophosphate + H+, proton + N-Acetyl-L-glutamate 5-semialdehyde + 6.94374 prot_G00446 -> NADPH + N-Acetyl-L-glutamate 5-phosphate  (chloroplast)
   Genes: ATAre_2_2G19810
   Rhea 21588, 21589; KEGG R03443; MetaNetX MNXR95530

42. L-arginine carboxy-lyase (agmatine-forming), EC 4.1.1.19
   L-Arginine + 1.92361 prot_Q9SI64 -> Agmatine + CO2, carbon dioxide  (chloroplast)
   Genes: At2g16500
   Rhea 17641, 17642; KEGG R00566; MetaNetX MNXR95940
   Note: Imported from aragem model, gpr from Uniprot

43. L-arginine carboxy-lyase (agmatine-forming), EC 4.1.1.19
   L-Arginine + 1.94997 prot_O23141 -> Agmatine + CO2, carbon dioxide  (chloroplast)
   Genes: At4g34710
   Rhea 17641, 17642; KEGG R00566; MetaNetX MNXR95940
   Note: Imported from aragem model, gpr from Uniprot

Subsystem: Arginine and proline metabolism